Path2Models BMID000000140324: genome-scale metabolic model of Thermoproteus uzoniensis (strain 768-20)
Generated automatically from KEGG and MetaCyc with the SuBliMinaL Toolbox for the Path2Models project (PMID 24180668). The file also holds 669 placeholder transport steps without genes, one for each metabolite, which are not listed.

The model has 576 reactions, 1280 metabolites and 375 genes. Metabolites by compartment: intracellular 624, extracellular 623, biomass 33.
The model assigns no subsystems; reactions are grouped by the KEGG pathway of their KEGG reaction, so a group may be only a fragment of its pathway. Arrows are two-way because the pipeline did not curate directions.

Subsystems (reactions, genes):
- Purine metabolism: 50, 47
- Pyrimidine metabolism: 44, 41
- Glycolysis / Gluconeogenesis: 37, 43
- Arginine and proline metabolism: 33, 21
- Phenylalanine, tyrosine and tryptophan biosynthesis: 28, 21
- Citrate cycle (TCA cycle): 25, 38
- Pyruvate metabolism: 25, 50
- Valine, leucine and isoleucine biosynthesis: 24, 12
- Alanine, aspartate and glutamate metabolism: 23, 19
- Carbon fixation pathways in prokaryotes: 22, 56
- Cysteine and methionine metabolism: 22, 17
- Aminoacyl-tRNA biosynthesis: 22, 26
- Methane metabolism: 21, 37
- Pentose phosphate pathway: 21, 19
- Carbon fixation in photosynthetic organisms: 18, 15
- Porphyrin and chlorophyll metabolism: 18, 14
- Glycine, serine and threonine metabolism: 17, 17
- Nitrogen metabolism: 17, 9
- Starch and sucrose metabolism: 15, 10
- Amino sugar and nucleotide sugar metabolism: 15, 11
- Glyoxylate and dicarboxylate metabolism: 15, 20
- Reactions with no subsystem: 14, 40
- Butanoate metabolism: 13, 33
- Lysine biosynthesis: 13, 13
- Pantothenate and CoA biosynthesis: 13, 11
- Galactose metabolism: 12, 7
- Valine, leucine and isoleucine degradation: 12, 28
- Fructose and mannose metabolism: 11, 8
- Ubiquinone and other terpenoid-quinone biosynthesis: 11, 10
- Folate biosynthesis: 11, 9
- Cyanoamino acid metabolism: 10, 4
- Riboflavin metabolism: 10, 8
- Nicotinate and nicotinamide metabolism: 10, 9
- Propanoate metabolism: 9, 25
- Fatty acid biosynthesis: 9, 4
- Terpenoid backbone biosynthesis: 9, 12
- Glutathione metabolism: 9, 4
- Histidine metabolism: 9, 10
- Sulfur metabolism: 8, 6
- One carbon pool by folate: 8, 7
- Inositol phosphate metabolism: 6, 4
- Fatty acid degradation: 6, 11
- Glycerophospholipid metabolism: 6, 3
- Thiamine metabolism: 6, 5
- C5-Branched dibasic acid metabolism: 5, 7
- Selenocompound metabolism: 5, 4
- Lysine degradation: 4, 9
- Tyrosine metabolism: 4, 6
- Phenylalanine metabolism: 4, 4
- Streptomycin biosynthesis: 4, 4
- Lipoic acid metabolism: 4, 2
- Biosynthesis of unsaturated fatty acids: 3, 4
- Benzoate degradation: 3, 8
- Tryptophan metabolism: 3, 8
- Glucosinolate biosynthesis: 3, 1
- beta-Alanine metabolism: 3, 2
- Chloroalkane and chloroalkene degradation: 3, 3
- D-Glutamine and D-glutamate metabolism: 3, 4
- N-Glycan biosynthesis: 3, 4
- Fatty acid elongation: 2, 8
- Synthesis and degradation of ketone bodies: 2, 8
- Novobiocin biosynthesis: 2, 5
- Isoquinoline alkaloid biosynthesis: 2, 4
- Tropane, piperidine and pyridine alkaloid biosynthesis: 2, 4
- Naphthalene degradation: 2, 2
- Biotin metabolism: 2, 3
- Ether lipid metabolism: 2, 1
- Retinol metabolism: 2, 2
- Benzoxazinoid biosynthesis: 1, 1
- Butirosin and neomycin biosynthesis: 1, 1
- Polyketide sugar unit biosynthesis: 1, 1
- Chlorocyclohexane and chlorobenzene degradation: 1, 1
- Nitrotoluene degradation: 1, 15
- Aminobenzoate degradation: 1, 1
- Arachidonic acid metabolism: 1, 1
- Various types of N-glycan biosynthesis: 1, 1
- Taurine and hypotaurine metabolism: 1, 3
- Phenylpropanoid biosynthesis: 1, 1
- Biosynthesis of ansamycins: 1, 2

Biomass reaction BIOMASS_REACTION: glycine + L-tyrosine zwitterion + L-aspartate(1-) + L-lysinium(1+) + L-threonine zwitterion + L-isoleucine zwitterion + L-leucine zwitterion + L-valine zwitterion + L-argininium(1+) + L-asparagine zwitterion + glutamate(1-) + L-glutamine zwitterion + L-proline + L-histidine zwitterion + L-alanine zwitterion + L-serine + L-cysteine zwitterion + L-methionine zwitterion + L-phenylalanine + L-tryptophan zwitterion + AMP + GMP(3-) + CMP + UMP(2-) + dAMP + dGMP(2-) + dCMP(2-) + dTMP + glycogen + ATP => ADP + phosphate + biomass